AGORA 1.03 Ruminococcus champanellensis 18P13: Glycolysis/gluconeogenesis
Organism: Ruminococcus champanellensis 18P13
24 reactions and 26 genes.

1. Acetyl Coenzyme A Synthetase, EC 6.2.1.1
   acetate + ATP + Coenzyme A → Acetyl-CoA + AMP + Diphosphate  (cytosol)
   Genes: 213810.4.peg.895

2. pyruvate dehydrogenase (dihydrolipoamide) reversible, EC 2.3.1.12, 2.3.1.168
   S-Acetyldihydrolipoamide + Coenzyme A ⇌ Acetyl-CoA + dihydrolipoamide  (cytosol)

3. pyruvate dehydrogenase (dihydrolipoamide dehydrogenase)
   dihydrolipoamide + Nicotinamide adenine dinucleotide → proton + lipoamide + Nicotinamide adenine dinucleotide - reduced  (cytosol)

4. pyruvate dehydrogenase (lipoamide), EC 1.2.4.1
   proton + lipoamide + pyruvate → S-Acetyldihydrolipoamide + carbon dioxide  (cytosol)

5. alcohol dehydrogenase (ethanol), EC 1.1.1.1, 1.1.1.71
   ethanol + Nicotinamide adenine dinucleotide ⇌ acetaldehyde + proton + Nicotinamide adenine dinucleotide - reduced  (cytosol)
   Genes: 213810.4.peg.1038 or 213810.4.peg.1095 or 213810.4.peg.157 or 213810.4.peg.1814

6. Enolase, EC 4.2.1.11
   D-Glycerate 2-phosphate ⇌ Water + Phosphoenolpyruvate  (cytosol)
   Genes: 213810.4.peg.1423

7. Pyruvate Kinase, EC 2.7.1.40
   ADP + proton + Phosphoenolpyruvate → ATP + pyruvate  (cytosol)
   Genes: 213810.4.peg.2079

8. L-Lactate Dehydrogenase, EC 1.1.1.27
   (S)-lactate + Nicotinamide adenine dinucleotide ⇌ proton + Nicotinamide adenine dinucleotide - reduced + pyruvate  (cytosol)
   Genes: 213810.4.peg.1945 or 213810.4.peg.994

9. Pyruvate,phosphate dikinase., EC 2.7.9.1
   ATP + hydrogenphosphate + pyruvate → AMP + proton + Phosphoenolpyruvate + Diphosphate  (cytosol)
   Genes: 213810.4.peg.358

10. fructose-1-phosphate kinase, EC 2.7.1.56
   ATP + D-Fructose 1-phosphate → ADP + D-Fructose 1,6-bisphosphate + proton  (cytosol)
   Genes: 213810.4.peg.566

11. Fructose-Bisphosphate Aldolase, EC 4.1.2.13
   D-Fructose 1,6-bisphosphate ⇌ Dihydroxyacetone phosphate + Glyceraldehyde 3-phosphate  (cytosol)
   Genes: 213810.4.peg.898

12. Triose-Phosphate Isomerase, EC 5.3.1.1
   Dihydroxyacetone phosphate ⇌ Glyceraldehyde 3-phosphate  (cytosol)
   Genes: 213810.4.peg.1782

13. Glyceraldehyde-3-Phosphate Dehydrogenase, EC 1.2.1.12, 1.2.1.59
   Glyceraldehyde 3-phosphate + Nicotinamide adenine dinucleotide + hydrogenphosphate ⇌ 3-Phospho-D-glyceroyl phosphate + proton + Nicotinamide adenine dinucleotide - reduced  (cytosol)
   Genes: 213810.4.peg.1329

14. Phosphoglycerate Kinase, EC 2.7.2.3
   3-Phospho-D-glycerate + ATP ⇌ 3-Phospho-D-glyceroyl phosphate + ADP  (cytosol)
   Genes: 213810.4.peg.1781

15. glucose-1-phosphate adenylyltransferase, EC 2.7.7.27
   ATP + D-Glucose 1-phosphate + proton → ADP alpha-D-glucoside(2-) + Diphosphate  (cytosol)
   Genes: 213810.4.peg.534 and 213810.4.peg.535

16. Hexokinase (D-Glucose:ATP), EC 2.7.1.1, 2.7.1.2
   ATP + D-glucose → ADP + D-Glucose 6-phosphate + proton  (cytosol)
   Genes: 213810.4.peg.225

17. alpha-D-Glucose 6-phosphate ketol-isomerase, EC 5.1.3.15, 5.3.1.9
   D-Glucose 6-phosphate ⇌ beta-D-glucose 6-phosphate  (cytosol)
   Genes: 213810.4.peg.386

18. beta-D-Glucose 6-phosphate ketol-isomerase, EC 5.3.1.9
   beta-D-glucose 6-phosphate ⇌ D-Fructose 6-phosphate  (cytosol)
   Genes: 213810.4.peg.386

19. Phosphofructokinase, EC 2.7.1.11
   ATP + D-Fructose 6-phosphate → ADP + D-Fructose 1,6-bisphosphate + proton  (cytosol)
   Genes: 213810.4.peg.1339 or 213810.4.peg.1569 or 213810.4.peg.1972

20. Glucose-6-Phosphate Isomerase, EC 5.3.1.9
   D-Glucose 6-phosphate ⇌ D-Fructose 6-phosphate  (cytosol)
   Genes: 213810.4.peg.386

21. ATPD-glucose 6-phosphotransferase
   ATP + beta D-glucose → ADP + beta-D-glucose 6-phosphate + proton  (cytosol)
   Genes: 213810.4.peg.225

22. Phosphoenolpyruvate Carboxykinase (GTP)
   GTP + Oxaloacetate → carbon dioxide + GDP + Phosphoenolpyruvate  (cytosol)
   Genes: 213810.4.peg.2159

23. Phosphofructokinase, EC 2.7.1.11, 2.7.1.144, 2.7.1.56
   ATP + D-Tagatose 6-phosphate → ADP + proton + D-Tagatose 1,6-biphosphate  (cytosol)
   Genes: 213810.4.peg.1339 or 213810.4.peg.1569 or 213810.4.peg.1972 or 213810.4.peg.566

24. Phosphoglycerate Mutase, EC 5.4.2.1, 5.4.2.11, 5.4.2.12
   D-Glycerate 2-phosphate ⇌ 3-Phospho-D-glycerate  (cytosol)
   Genes: 213810.4.peg.1775 or 213810.4.peg.1783 or 213810.4.peg.441

Genes: 213810.4.peg.895, 213810.4.peg.1038, 213810.4.peg.1095, 213810.4.peg.157, 213810.4.peg.1814, 213810.4.peg.1423, 213810.4.peg.898, 213810.4.peg.566, 213810.4.peg.386, 213810.4.peg.1329, 213810.4.peg.534, 213810.4.peg.535, 213810.4.peg.225, 213810.4.peg.1945, 213810.4.peg.994, 213810.4.peg.2159, 213810.4.peg.1339, 213810.4.peg.1569, 213810.4.peg.1972, 213810.4.peg.1781, 213810.4.peg.1775, 213810.4.peg.1783, 213810.4.peg.441, 213810.4.peg.358, 213810.4.peg.2079, 213810.4.peg.1782